Tryptophan metabolism in an organism or community that the file does not name
Subsystem of Model Exported from COBRA Toolbox (ashi198/GSMM_internship), a genome-scale metabolic model of an organism or community that the file does not name. It holds 21 reactions and 25 genes.

reaction | equation | compartment | EC | gene rule | PMID
R00238: acetyl-CoA:acetyl-CoA C-acetyltransferase | 2 Acetyl-CoA <-> CoA + Acetoacetyl-CoA | unknownCompartment1 | - | WP_102299967.1 or WP_102296568.1 or WP_102278222.1 | -
R01975: (S)-3-Hydroxybutanoyl-CoA:NAD+ oxidoreductase | NAD+ + (S)-3-Hydroxybutanoyl-CoA <-> NADH + H+ + Acetoacetyl-CoA | unknownCompartment1 | - | WP_009848167.1 or WP_198592813.1 | -
R00673: L-tryptophan indole-lyase (deaminating; pyruvate-forming) | H2O + L-Tryptophan <-> Ammonia + Pyruvate + Indole | unknownCompartment1 | - | WP_102297592.1 or WP_099166145.1 | -
R00685: L-tryptophan decarboxy-lyase | L-Tryptophan <-> CO2 + Tryptamine | unknownCompartment1 | - | WP_198592804.1 | -
R01933: 2-oxoadipate dehydrogenase complex | NAD+ + CoA + 2-Oxoadipate <-> NADH + CO2 + H+ + Glutaryl-CoA | unknownCompartment1 | - | WP_017106891.1 or WP_017106130.1 | -
R02670: Hydorogen-peroxide:hydrogen-peroxide oxidoreductase | 4 Oxygen + 2 3-Hydroxyanthranilate <-> 2 Hydrogen peroxide + 2 H+ + 2 Superoxide + Cinnavalininate | unknownCompartment1 | - | WP_054541599.1 or WP_198592858.1 | -
R02678: Indole-3-acetaldehyde:NAD+ oxidoreductase | H2O + NAD+ + Indole-3-acetaldehyde <-> NADH + H+ + Indole-3-acetate | unknownCompartment1 | - | WP_102296976.1 or WP_102298609.1 or WP_102300153.1 | -
R03093: 3-Indoleacetonitrile aminohydrolase | 2 H2O + 3-Indoleacetonitrile <-> Ammonia + Indole-3-acetate | unknownCompartment1 | - | WP_102299954.1 or WP_102298497.1 | -
R03096: Indole-3-acetamide amidohydrolase | H2O + (Indol-3-yl)acetamide <-> Ammonia + Indole-3-acetate | unknownCompartment1 | - | WP_102296710.1 | -
R10181: indole-3-pyruvate,NADPH:oxygen oxidoreductase (1-hydroxylating, decarboxylating) | NADPH + Oxygen + H+ + Indolepyruvate <-> H2O + NADP+ + CO2 + Indole-3-acetate | unknownCompartment1 | - | WP_102300314.1 | -
R03026: (S)-3-hydroxybutanoyl-CoA hydro-lyase | (S)-3-Hydroxybutanoyl-CoA <-> H2O + Crotonoyl-CoA | unknownCompartment1 | - | WP_009848167.1 or WP_198592813.1 or WP_010439547.1 or WP_102297522.1 | -
R03889: 2-Aminomuconate semialdehyde:NAD+ 6-oxidoreductase | H2O + NAD+ + 2-Aminomuconate semialdehyde <-> NADH + H+ + 2-Aminomuconate | unknownCompartment1 | - | WP_102296976.1 or WP_102298609.1 or WP_102300153.1 | -
R03887: 2-aminomuconate aminohydrolase | H2O + 2-Aminomuconate <-> Ammonia + gamma-Oxalocrotonate | unknownCompartment1 | - | WP_102299988.1 or WP_102299172.1 | -
R04903: 5-Hydroxyindoleacetaldehyde:NAD+ oxidoreductase | H2O + NAD+ + 5-Hydroxyindoleacetaldehyde <-> NADH + H+ + 5-Hydroxyindoleacetate | unknownCompartment1 | - | WP_102296976.1 or WP_102298609.1 or WP_102300153.1 | -
R04909: 5-Hydroxykynurenamine decarboxy-lyase | CO2 + 5-Hydroxykynurenamine <-> 5-Hydroxykynurenine | unknownCompartment1 | - | WP_198592804.1 | -
R12256: (R)-(indol-3-yl)lactate:NAD+ oxidoreductase | NAD+ + (R)-(Indol-3-yl)lactate <-> NADH + H+ + Indolepyruvate | unknownCompartment1 | - | WP_017081793.1 | -
R01814: L-Tryptophan,tetrahydrobiopterin:oxygen oxidoreductase (5-hydroxylating) | Oxygen + L-Tryptophan + Tetrahydrobiopterin <-> H2O + Dihydrobiopterin + 5-Hydroxy-L-tryptophan | unknownCompartment1 | - | - | -
R02701: 5-Hydroxy-L-tryptophan decarboxy-lyase | 5-Hydroxy-L-tryptophan <-> CO2 + Serotonin | unknownCompartment1 | - | WP_198592804.1 | -
R02911: acetyl-CoA:aralkylamine N-acetyltransferase | Acetyl-CoA + Serotonin <-> CoA + N-Acetylserotonin | unknownCompartment1 | - | - | -
R03130: S-adenosyl-L-homocysteine:N-acetylserotonin O-methyltransferase | S-Adenosyl-L-methionine + N-Acetylserotonin <-> S-Adenosyl-L-homocysteine + Melatonin | unknownCompartment1 | - | - | -
R03629: melatonin,NADPH---hemoprotein reductase:oxygen oxidoreductase | Oxygen + Melatonin + [Reduced NADPH---hemoprotein reductase] -> H2O + [Oxidized NADPH---hemoprotein reductase] + 6-Hydroxymelatonin | unknownCompartment1 | - | WP_102300388.1 | -